Nucleotide metabolism in Arabidopsis thaliana
Subsystem of Model Exported from COBRA Toolbox (emilpaulitz/PCM), a genome-scale metabolic model of Arabidopsis thaliana. It holds 40 reactions and 42 genes.

- adenylo-succinate => Adenosine 5-monophosphate + Fumarate in the chloroplast. N6-(1,2-dicarboxyethyl)AMP AMP-lyase (fumarate-forming) (EC 4.3.2.2), no gene assigned.
- Adenosine 5-triphosphate + Adenosine 5-monophosphate <=> 2 Adenosine 5-diphosphate in the chloroplast. ATP:AMP phosphotransferase (EC 2.7.4.3), encoded by LOC119996457.
- Adenosine 5-triphosphate + Uridine 5-phosphate <=> Adenosine 5-diphosphate + Uridine diphosphate in the chloroplast. ATP:UMP phosphotransferase (EC 2.7.4.14, 2.7.4.22), encoded by AT3G18680 [At3g18680].
- Adenosine 5-triphosphate + H+, proton + dTDP <=> Adenosine 5-diphosphate + dTTP in the chloroplast. ATP:dTDP phosphotransferase (EC 2.7.4.6), encoded by NDPK3 [At4g11010] or NDPK2 [At5g63310] or AT4G23900 [At4g23900].
- Adenosine 5-triphosphate + H+, proton + dCDP <=> Adenosine 5-diphosphate + dCTP in the chloroplast. ATP:dCDP phosphotransferase (EC 2.7.4.6), encoded by NDPK3 [At4g11010] or NDPK2 [At5g63310] or AT4G23900 [At4g23900].
- Adenosine 5-triphosphate + dUDP <=> Adenosine 5-diphosphate + dUTP in the chloroplast. ATP:dUDP phosphotransferase (EC 2.7.4.6), encoded by NDPK3 [At4g11010] or NDPK2 [At5g63310] or AT4G23900 [At4g23900].
- Adenosine 5-triphosphate + GMP <=> Adenosine 5-diphosphate + Guanosine diphosphate + 2 H+, proton in the chloroplast. ATP:GMP phosphotransferase (EC 2.7.4.8), encoded by AT3G06200 [At3g06200]. Imported from aragem model, gpr from Uniprot
- Adenosine 5-triphosphate + Cytidine 5-monophosphate <=> Adenosine 5-diphosphate + CDP in the chloroplast. ATP:CMP phosphotransferase (EC 2.7.4.14, 2.7.4.25), encoded by A0A699GDF5. Imported from aragem model, gpr from Uniprot
- Adenosine 5-diphosphate + Thioredoxin => H2O, water + dADP + Thioredoxin disulfide in the chloroplast. 2'-deoxyadenosine 5'-diphosphate:oxidized-thioredoxin 2'-oxidoreductase (EC 1.17.4.1), no gene assigned. Evidence and GPR from Uniprot or BRENDA
- H2O, water + Adenosine 5-triphosphate => Diphosphate, Pyrophosphate + Adenosine 5-monophosphate + H+, proton in the chloroplast. ATP pyrophosphohydrolase (EC 3.1.4.1, 3.6.1.8, 3.6.1.9), no gene assigned.
- Diphosphate, Pyrophosphate + Adenosine 5-monophosphate <=> 5-Phosphoribosyl 1-pyrophosphate + Adenine in the chloroplast. AMP:diphosphate phospho-D-ribosyltransferase (EC 2.4.2.7), encoded by APT1 [At1g27450].
- Diphosphate, Pyrophosphate + Uridine 5-phosphate <=> Uracil + 5-Phosphoribosyl 1-pyrophosphate in the chloroplast. UMP:diphosphate phospho-alpha-D-ribosyltransferase (EC 2.4.2.9), encoded by UPP [At3g53900].
- H2O, water + Adenosine 5-monophosphate => Orthophosphate + Adenosine in the chloroplast. adenosine 5'-monophosphate phosphohydrolase (EC 3.1.3.5), encoded by GRMZM2G044819_T01.CDS or GRMZM2G044819_T02.CDS or GRMZM2G044819_T03.CDS. Evidence and GPR from Uniprot or BRENDA
- Adenosine 5-triphosphate + Adenosine => Adenosine 5-diphosphate + Adenosine 5-monophosphate + H+, proton in the chloroplast. ATP:adenosine 5'-phosphotransferase (EC 2.7.1.20), encoded by GRMZM2G144245_T01.CDS or GRMZM2G051842_T01.CDS or GRMZM2G171400_T01.CDS or GRMZM2G473104_T01.CDS or GRMZM2G072091_T01.CDS or GRMZM2G121128_T01.CDS or GRMZM2G051842_T02.CDS. Evidence and GPR from Uniprot or BRENDA
- H2O, water + Adenosine 5-monophosphate + H+, proton => Ammonia + Inosine 5-Monophosphate in the chloroplast. AMP aminohydrolase (EC 3.5.4.17, 3.5.4.6), encoded by Potri.006G102000 or Potri.016G119300 or Potri.010G034800. Evidence and GPR from Uniprot or BRENDA
- H2O, water + NAD+ + H+, proton + Inosine 5-Monophosphate <=> NADH + Xanthosine 5'-phosphate in the chloroplast. IMP:NAD+ oxidoreductase (EC 1.1.1.205), encoded by GRMZM2G035042_T01.CDS. Evidence and GPR from Uniprot or BRENDA
- H2O, water + Adenosine 5-triphosphate + Glutamine + Xanthosine 5'-phosphate => Diphosphate, Pyrophosphate + Adenosine 5-monophosphate + Glutamate + 2 H+, proton + GMP in the chloroplast. xanthosine-5'-phosphate:L-glutamine amido-ligase (AMP-forming) (EC 6.3.5.2), encoded by GRMZM2G029573_T02.CDS or GRMZM2G029573_T03.CDS or GRMZM2G029573_T04.CDS or GRMZM2G147450_T03.CDS or GRMZM2G147450_T01.CDS or GRMZM2G147450_T02.CDS or GRMZM2G029573_T01.CDS. Evidence and GPR from Uniprot or BRENDA
- Adenosine 5-triphosphate + H+, proton + dGDP => Adenosine 5-diphosphate + dGTP in the chloroplast. ATP:dGDP phosphotransferase (EC 2.7.4.6), encoded by NDPK3 [At4g11010] or NDPK2 [At5g63310] or AT4G23900 [At4g23900].
- Adenosine 5-triphosphate + H+, proton + dTMP => Adenosine 5-diphosphate + dTDP in the chloroplast. ATP:dTMP phosphotransferase (EC 2.7.4.12, 2.7.4.9), no gene assigned. Imported from aragem model, gpr from Uniprot
- Adenosine 5-triphosphate + H+, proton + Deoxyuridine => Adenosine 5-diphosphate + dUMP in the chloroplast. ATP:deoxyuridine 5'-phosphotransferase (EC 2.7.1.145, 2.7.1.21), no gene assigned. Imported from aragem model, gpr from Uniprot
- NADPH + H+, proton + 5,10-Methylenetetrahydrofolate + dUMP => NADP+ + 5,6,7,8-Tetrahydrofolate + dTMP in the chloroplast. 5,10-methylenetetrahydrofolate,NADPH:dUMP C-methyltransferase (EC 2.1.1.148), encoded by GRMZM2G003109_T01.CDS or GRMZM2G161337_T02.CDS or GRMZM2G161337_T01.CDS or GRMZM2G161337_T03.CDS or AC206201.3_FGT004.CDS. Evidence and GPR from Uniprot or BRENDA
- Guanosine diphosphate + 3 H+, proton + Thioredoxin => H2O, water + dGDP + Thioredoxin disulfide in the chloroplast. 2'-deoxyguanosine 5'-diphosphate:oxidized-thioredoxin 2'-oxidoreductase (EC 1.17.4.1), no gene assigned. Evidence and GPR from Uniprot or BRENDA
- H2O, water + Guanosine triphosphate => Orthophosphate + Guanosine diphosphate + H+, proton in the chloroplast. GTP phosphohydrolase (EC 3.6.1.5, 3.6.5.1, 3.6.5.2, 3.6.5.3), encoded by OtCpg00250. Imported from aragem model, gpr from Uniprot
- 3 H+, proton + CDP + Thioredoxin => H2O, water + dCDP + Thioredoxin disulfide in the chloroplast. 2'-deoxycytidine diphosphate:oxidized-thioredoxin 2'-oxidoreductase (EC 1.17.4.1), no gene assigned. Evidence and GPR from Uniprot or BRENDA
- H2O, water + Cytidine 5-monophosphate => Orthophosphate + Cytidine in the chloroplast. cytidine-5'-monophosphate phosphohydrolase (EC 3.1.3.5, 3.1.3.91), encoded by GRMZM2G044819_T01.CDS or GRMZM2G044819_T02.CDS or GRMZM2G044819_T03.CDS. Evidence and GPR from Uniprot or BRENDA
- Adenosine 5-triphosphate + Cytidine => Adenosine 5-diphosphate + Cytidine 5-monophosphate + H+, proton in the chloroplast. ATP:cytidine 5'-phosphotransferase (EC 2.7.1.213, 2.7.1.48), encoded by UKL2 [At3g27190] or UK/UPRT1 [At5g40870]. Imported from aragem model, gpr from Uniprot
- H2O, water + H+, proton + dUTP => Diphosphate, Pyrophosphate + dUMP in the chloroplast. dUTP nucleotidohydrolase (EC 3.6.1.23), encoded by unknown gene. Evidence and GPR from Uniprot or BRENDA
- H2O, water + H+, proton + Cytidine => Ammonia + Uridine in the chloroplast. cytidine aminohydrolase (EC 3.5.4.5), encoded by Potri.006G150600 or Potri.018G066400. Evidence and GPR from Uniprot or BRENDA
- Adenosine 5-triphosphate + Uridine => Adenosine 5-diphosphate + H+, proton + Uridine 5-phosphate in the chloroplast. ATP:uridine 5'-phosphotransferase (EC 2.7.1.213, 2.7.1.48), encoded by UKL2 [At3g27190] or UK/UPRT1 [At5g40870]. Imported from aragem model, gpr from Uniprot
- Formate + Uridine triphosphate + H+, proton => H2O, water + CO2, carbon dioxide + dUTP in the chloroplast. UTP:formate 2'-oxidoreductase (EC 1.1.98.6), no gene assigned. Evidence and GPR from Uniprot or BRENDA
- H2O, water + Uridine 5-phosphate => Orthophosphate + Uridine in the chloroplast. uridine 5'-monophosphate phosphohydrolase (EC 3.1.3.5), encoded by GRMZM2G044819_T01.CDS or GRMZM2G044819_T02.CDS or GRMZM2G044819_T03.CDS. Evidence and GPR from Uniprot or BRENDA
- Guanosine triphosphate + Uridine => Guanosine diphosphate + H+, proton + Uridine 5-phosphate in the chloroplast. GTP:uridine 5'-phosphotransferase (EC 2.7.1.48), encoded by UKL2 [At3g27190] or UK/UPRT1 [At5g40870]. Imported from aragem model, gpr from Uniprot
- Adenosine 5-triphosphate + H+, proton + Guanosine => Adenosine 5-diphosphate + GMP in the chloroplast. ATP:guanosine 5'-phosphotransferase (EC 2.7.1.73), no gene assigned. Evidence and GPR from Uniprot or BRENDA
- H2O, water + GMP => Orthophosphate + 2 H+, proton + Guanosine in the chloroplast. guanosine 5'-monophosphate phosphohydrolase (EC 3.1.3.5), encoded by GRMZM2G044819_T01.CDS or GRMZM2G044819_T02.CDS or GRMZM2G044819_T03.CDS. Evidence and GPR from Uniprot or BRENDA
- H2O, water + H+, proton + Deoxycytidine => Ammonia + Deoxyuridine in the chloroplast. deoxycytidine aminohydrolase (EC 3.5.4.5), encoded by Potri.006G150600 or Potri.018G066400. Evidence and GPR from Uniprot or BRENDA
- H2O, water + H+, proton + dCMP => Ammonia + dUMP in the chloroplast. dCMP aminohydrolase (EC 3.5.4.12), encoded by Potri.012G097800 or Potri.015G096400. Evidence and GPR from Uniprot or BRENDA
- H2O, water + dCTP => Ammonia + 3 H+, proton + dUTP in the chloroplast. dCTP aminohydrolase (EC 3.5.4.13), no gene assigned. Evidence and GPR from Uniprot or BRENDA
- Guanosine triphosphate + Cytidine => Guanosine diphosphate + Cytidine 5-monophosphate + H+, proton in the chloroplast. GTP:cytidine 5'-phosphotransferase (EC 2.7.1.48), encoded by UKL2 [At3g27190] or UK/UPRT1 [At5g40870]. Imported from aragem model, gpr from Uniprot
- Adenosine 5-triphosphate + Ammonia + Xanthosine 5'-phosphate => Diphosphate, Pyrophosphate + Adenosine 5-monophosphate + 2 H+, proton + GMP in the chloroplast. xanthosine-5'-phosphate:ammonia ligase (AMP-forming) (EC 6.3.5.2), no gene assigned. Evidence and GPR from Uniprot or BRENDA
- Uridine diphosphate + Thioredoxin => H2O, water + dUDP + Thioredoxin disulfide in the chloroplast. 2'-deoxyuridine 5'-diphosphate:oxidized-thioredoxin 2'-oxidoreductase (EC 1.17.4.1), no gene assigned. Evidence and GPR from Uniprot or BRENDA